Cylindrospermopsis_SEED_model (TZhang-ui/cyanobacteria-thermal-boundaries): Glutathione metabolism
Organism: an organism or community that the file does not name
6 reactions and 10 genes.
The model file names no subsystems; reactions are grouped by the subsystem or pathway that their identifiers have in BiGG, VMH, KEGG or MetaCyc, so a group may be only a fragment of its pathway.

- H2O + Cys-Gly ⇌ Glycine + L-Cysteine in the cytosol_0. L cysteinylglycine dipeptidase (EC 3.4.11.1, 3.4.11.2, 3.4.11.23), encoded by (HGD76_20115 or HGD76_10755) or HGD76_04245 or HGD76_20715 or HGD76_20715.
- ATP + Glycine + gamma-Glutamylcysteine → ADP + Phosphate + GSH + H+ in the cytosol_0. gamma-L-Glutamyl-L-cysteine:glycine ligase (ADP-forming) (EC 6.3.2.3), encoded by HGD76_17390.
- NADP + 2 GSH ⇌ NADPH + H+ + Oxidized glutathione in the cytosol_0. glutathione:NADP+ oxidoreductase (EC 1.6.4.2, 1.8.1.7), encoded by HGD76_00635.
- 2 GSH + H2S2O3 ⇌ H+ + Sulfite + Oxidized glutathione + H2S in the cytosol_0. Thiosulfate:thiol sulfurtransferase (EC 2.8.1.3), encoded by HGD76_15905 or HGD76_09465 or HGD76_22290.
- 2 H2O + ATP + 5-Oxoproline → ADP + Phosphate + L-Glutamate + H+ in the cytosol_0. 5 oxo L proline amidohydrolase ATP hydrolysing (EC 3.5.2.9), encoded by HGD76_14105.
- Cys-Gly + L-Glutamate → GSH + H2O in the cytosol_0. glutathione gamma glutamylaminopeptidase (EC 2.3.2.2, 3.4.19.13), encoded by unknown gene.

Genes: HGD76_17390, HGD76_20115, HGD76_10755, HGD76_04245, HGD76_20715, HGD76_00635, HGD76_14105, HGD76_15905, HGD76_09465, HGD76_22290